Klebsiella pneumoniae MGH 78578 (ModelSEED/ProjectNotebooks): Glycine, serine and threonine metabolism
Organism: Klebsiella pneumoniae subsp. pneumoniae MGH 78578
28 reactions and 33 genes.
The model file names no subsystems; reactions are grouped by the subsystem or pathway that their identifiers have in BiGG, VMH, KEGG or MetaCyc, so a group may be only a fragment of its pathway.

1. Aminoacetone:oxygen oxidoreductase(deaminating)(flavin-containing), EC 1.4.3.21, 1.4.3.4
   O2 + H2O + Aminoacetone -> 2-Oxopropanal + NH3 + H2O2  (cytosol)
   Genes: peg_1470

2. p-cumic alcohol:NAD+ oxidoreductase, EC 1.2.1.8
   NAD + H2O + Betaine aldehyde <-> NADH + 2 H+ + BET  (cytosol)
   Genes: peg_603

3. p-Cumic alcohol:NADP+ oxidoreductase, EC 1.2.1.8
   NADP + H2O + Betaine aldehyde <-> 2 H+ + NADPH + BET  (cytosol)
   Genes: peg_603

4. D-Glycerate:NADP+ 2-oxidoreductase, EC 1.1.1.26, 1.1.1.29, 1.1.1.81
   Glycerate + NAD <-> Hydroxypyruvate + NADH + H+  (cytosol)
   Genes: peg_1073

5. D-Glycerate:NADP+ 2-oxidoreductase, EC 1.1.1.79, 1.1.1.81
   NADP + Glycerate <-> Hydroxypyruvate + H+ + NADPH  (cytosol)
   Genes: peg_1073

6. L-Serine:pyruvate aminotransferase, EC 2.6.1.51
   Pyruvate + L-Serine <-> Hydroxypyruvate + L-Alanine  (cytosol)
   Genes: peg_1773

7. D-serine ammonia-lyase, EC 4.3.1.18
   D-Serine -> NH3 + Pyruvate  (cytosol)
   Genes: peg_4122

8. L-O-Phosphoserine phosphohydrolase, EC 3.1.3.3
   phosphoserine + H2O -> Phosphate + H+ + L-Serine  (cytosol)
   Genes: peg_4855

9. L-serine ammonia-lyase, EC 4.2.1.13, 4.3.1.17, 4.3.1.19
   L-Serine -> NH3 + Pyruvate  (cytosol)
   Genes: peg_3138

10. 5,10-Methylenetetrahydrofolate:glycine hydroxymethyltransferase, EC 2.1.2.1
   5-10-Methylenetetrahydrofolate + Glycine + H2O <-> Tetrahydrofolate + L-Serine  (cytosol)
   Genes: peg_2884

11. L-Serine hydro-lyase (adding indoleglycerol-phosphate), EC 4.2.1.20
   Indoleglycerol phosphate + L-Serine <-> L-Tryptophan + Glyceraldehyde3-phosphate + H2O  (cytosol)
   Genes: peg_1275 and peg_1276

12. S-aminomethyldihydrolipoylprotein:(6S)-tetrahydrofolate, EC 2.1.2.10
   Tetrahydrofolate + S-Aminomethyldihydrolipoylprotein -> 5-10-Methylenetetrahydrofolate + NH3 + Dihydrolipolprotein  (cytosol)
   Genes: peg_3345 and peg_3346

13. ATP:L-homoserine O-phosphotransferase, EC 2.7.1.39
   ATP + L-Homoserine <-> O-Phospho-L-homoserine + ADP  (cytosol)
   Genes: peg_3

14. O-Phospho-L-homoserine phospho-lyase (adding water), EC 4.2.3.1, 4.2.99.2
   O-Phospho-L-homoserine + H2O -> L-Threonine + Phosphate + H+  (cytosol)
   Genes: peg_4

15. L-Threonine acetaldehyde-lyase, EC 4.1.2.5
   L-Threonine <-> Glycine + Acetaldehyde  (cytosol)
   Genes: peg_920

16. glycine:lipoylprotein oxidoreductase (decarboxylating and, EC 1.4.4.2
   Lipoylprotein + Glycine + H+ -> S-Aminomethyldihydrolipoylprotein + CO2  (cytosol)
   Genes: peg_3344

17. Succinyl-CoA:glycine C-succinyl-transferase(decarboxylating), EC 2.3.1.29
   Glycine + Acetyl-CoA <-> CoA + L-2-Amino-acetoacetate  (cytosol)
   Genes: peg_4001

18. L-Threonine:NAD+ oxidoreductase, EC 1.1.1.103
   L-Threonine + NAD <-> L-2-Amino-acetoacetate + NADH + H+  (cytosol)
   Genes: peg_4000

19. L-threonine ammonia-lyase, EC 4.3.1.19
   L-Threonine -> NH3 + 2-Oxobutyrate  (cytosol)
   Genes: peg_2302 or peg_4308

20. L-Homoserine:NAD+ oxidoreductase, EC 1.1.1.3
   L-Homoserine + NAD <-> L-Aspartate4-semialdehyde + NADH + H+  (cytosol)
   Genes: peg_4276 or peg_2

21. L-Homoserine:NADP+ oxidoreductase, EC 1.1.1.3
   NADP + L-Homoserine <-> L-Aspartate4-semialdehyde + H+ + NADPH  (cytosol)
   Genes: peg_4276 or peg_2

22. dihydrolipoylprotein:NAD+ oxidoreductase, EC 1.8.1.4
   Lipoylprotein + NADH + H+ -> Dihydrolipolprotein + NAD  (cytosol)
   Genes: peg_3344 or peg_122 or peg_3345

23. 3-Phosphoserine:2-oxoglutarate aminotransferase, EC 2.6.1.52
   phosphoserine + 2-Oxoglutarate <-> L-Glutamate + 3-Phosphonooxypyruvate  (cytosol)
   Genes: peg_952

24. 3-Phospho-D-glycerate:NAD+ 2-oxidoreductase, EC 1.1.1.95
   NAD + 3-Phosphoglycerate <-> NADH + 3-Phosphonooxypyruvate + H+  (cytosol)
   Genes: peg_2983 or peg_3353

25. ATP:L-aspartate 4-phosphotransferase, EC 2.7.2.4
   ATP + H+ + L-Aspartate <-> 4-Phospho-L-aspartate + ADP  (cytosol)
   Genes: peg_4276 or peg_4430 or peg_2

26. L-Aspartate-4-semialdehyde:NADP+ oxidoreductase (phosphorylating), EC 1.2.1.11
   4-Phospho-L-aspartate + NADPH -> NADP + L-Aspartate4-semialdehyde + Phosphate  (cytosol)
   Genes: peg_3841 or peg_2720

27. L-Cystathionine Lysteine-lyase (deaminating), EC 4.4.1.1
   Cystathionine + H2O -> NH3 + 2-Oxobutyrate + L-Cysteine  (cytosol)
   Genes: peg_3415

28. ATP:(R)-glycerate 3-phosphotransferase, EC 2.7.1.31
   ATP + Glycerate <-> ADP + 3-Phosphoglycerate  (cytosol)
   Genes: peg_1707 or peg_3127 or peg_3580